A KEGG organism pathway
Organism: Parastagonospora nodorum (Eukaryotes > Fungi > Ascomycetes > Dothideomycetes) (part 2 of 3)
Projected from a reference pathway through KEGG orthologs, so not all of it need apply to this organism.

Reaction sequence 20 (genes listed for only part of it)
(5) N-(L-Arginino)succinate <=> L-Arginine. N-(L-Arginino)succinate <=> Fumarate + L-Arginine (R01086, EC 4.3.2.1). Catalysed by argininosuccinate lyase: SNOG_15639.
(6) L-Arginine <=> CO2 + Ammonia. Reaction R13308. No gene is listed for this step.

Reaction sequence 21 (genes listed for only part of it)
(1) (R)-Mevalonate <=> Mevalonyl-CoA (R13751). Catalysed by mevalonyl-CoA ligase: SNOG_14361.
(2) Mevalonyl-CoA => Anhydromevalonyl-CoA. Reaction R13752. No gene is listed for this step.
(3) New starting compound: L-Ornithine => N5-Hydroxy-L-ornithine. L-Ornithine + NADH + H+ + Oxygen <=> N5-Hydroxy-L-ornithine + NAD+ + H2O (R10790, EC 1.14.13.196). Catalysed by L-ornithine N5-monooxygenase: SNOG_02137, SNOG_14364. Alternatively: Reaction R10789 (SNOG_02137, SNOG_14364), as in step 1 of reaction sequence 13.
(4) Anhydromevalonyl-CoA + N5-Hydroxy-L-ornithine => N5-Anhydromevalonyl-N5-hydroxy-L-ornithine. N5-Hydroxy-L-ornithine + Anhydromevalonyl-CoA <=> N5-Anhydromevalonyl-N5-hydroxy-L-ornithine + CoA (R13753, EC 2.3.1.-). Catalysed by N5-hydroxy-L-ornithine N5-transacylase: SNOG_14362.
(5) N5-Anhydromevalonyl-N5-hydroxy-L-ornithine => Fusarinine C. 3 N5-Anhydromevalonyl-N5-hydroxy-L-ornithine <=> Fusarinine C (R13754). Catalysed by fusarinine C synthase: SNOG_14367 (SNOG_14368).

Further reactions
* Cycloartenol <=> 24-Methylidenecycloartanol. Cycloartenol + S-Adenosyl-L-methionine <=> 24-Methylidenecycloartanol + S-Adenosyl-L-homocysteine (R07481, EC 2.1.1.41). Catalysed by sterol 24-C-methyltransferase: SNOG_08443.
* Obtusifoliol <=> 4alpha-Methyl-5alpha-ergosta-8,14,24(28)-trien-3beta-ol. Obtusifoliol + 3 [Reduced NADPH---hemoprotein reductase] + 3 Oxygen <=> 4alpha-Methyl-5alpha-ergosta-8,14,24(28)-trien-3beta-ol + Formate + 3 [Oxidized NADPH---hemoprotein reductase] + 4 H2O (R05731, EC 1.14.14.154). Catalysed by sterol 14alpha-demethylase: SNOG_03702.
* 4alpha-Methyl-5alpha-ergosta-8,14,24(28)-trien-3beta-ol <=> 4alpha-Methylfecosterol. 4alpha-Methyl-5alpha-ergosta-8,14,24(28)-trien-3beta-ol + NADPH + H+ <=> 4alpha-Methylfecosterol + NADP+ (R07483, EC 1.3.1.70). Catalysed by Delta14-sterol reductase: SNOG_01654.
* 4alpha-Methylfecosterol <=> 24-Methylenelophenol (R07484, EC 5.3.3.5). Catalysed by cholestenol Delta-isomerase: SNOG_02221.
* Delta7-Avenasterol <=> 5-Dehydroavenasterol. Delta7-Avenasterol + 2 Ferrocytochrome b5 + Oxygen + 2 H+ <=> 5-Dehydroavenasterol + 2 Ferricytochrome b5 + 2 H2O (R07486, EC 1.14.19.20). Catalysed by Delta7-sterol 5-desaturase: SNOG_09349.
* Isofucosterol <=> beta-Sitosterol. Isofucosterol + NADPH + H+ <=> beta-Sitosterol + NADP+ (R07488, EC 1.3.1.-). Catalysed by Delta24-sterol reductase: SNOG_00346, SNOG_01070.
* 24-Methylenecholesterol <=> Campesterol. 24-Methylenecholesterol + NADPH + H+ <=> Campesterol + NADP+ (R07493, EC 1.3.1.-). Catalysed by Delta24-sterol reductase: SNOG_00346, SNOG_01070.
* Norsolorinic acid <=> (1'S)-Averantin. (1'S)-Averantin + NADP+ <=> Norsolorinic acid + NADPH + H+ (R10309, EC 1.1.1.349). Catalysed by norsolorinic acid ketoreductase: SNOG_15959.
* 1'-Hydroxyversicolorone <=> Versiconal hemiacetal acetate. 1'-Hydroxyversicolorone + NADPH + H+ + Oxygen <=> Versiconal hemiacetal acetate + NADP+ + H2O (R10477). Catalysed by hydroxyversicolorone monooxygenase: SNOG_13087.
* Versiconal hemiacetal acetate <=> Versiconal. Versiconal hemiacetal acetate + H2O <=> Versiconal + Acetate (R10401, EC 3.1.1.94). Catalysed by versiconal hemiacetal acetate esterase: SNOG_09866.
* 6-Demethylsterigmatocystin <=> Sterigmatocystin. S-Adenosyl-L-methionine + 6-Demethylsterigmatocystin <=> S-Adenosyl-L-homocysteine + Sterigmatocystin (R03112, EC 2.1.1.109). Catalysed by demethylsterigmatocystin 6-O-methyltransferase: SNOG_08160.
* OPC8-CoA <=> trans-2-Enoyl-OPC8-CoA. OPC8-CoA + FAD <=> trans-2-Enoyl-OPC8-CoA + FADH2 (R07888, EC 1.3.3.6). Catalysed by acyl-CoA oxidase: SNOG_05063, SNOG_05259.
* 3-Oxo-OPC8-CoA <=> OPC6-CoA. OPC6-CoA + Acetyl-CoA <=> CoA + 3-Oxo-OPC8-CoA (R07891, EC 2.3.1.16). Catalysed by acetyl-CoA acyltransferase 1: SNOG_04151, SNOG_06131, SNOG_07990, SNOG_13439.
* OPC6-CoA <=> trans-2-Enoyl-OPC6-CoA. OPC6-CoA + FAD <=> trans-2-Enoyl-OPC6-CoA + FADH2 (R07892, EC 1.3.3.6). Catalysed by acyl-CoA oxidase: SNOG_05063, SNOG_05259.
* 3-Oxo-OPC6-CoA <=> OPC4-CoA. OPC4-CoA + Acetyl-CoA <=> CoA + 3-Oxo-OPC6-CoA (R07895, EC 2.3.1.16). Catalysed by acetyl-CoA acyltransferase 1: SNOG_04151, SNOG_06131, SNOG_07990, SNOG_13439.
* OPC4-CoA <=> trans-2-Enoyl-OPC4-CoA. OPC4-CoA + FAD <=> trans-2-Enoyl-OPC4-CoA + FADH2 (R07896, EC 1.3.3.6). Catalysed by acyl-CoA oxidase: SNOG_05063, SNOG_05259.
* 3-Oxo-OPC4-CoA <=> (+)-7-Isojasmonic acid CoA. (+)-7-Isojasmonic acid CoA + Acetyl-CoA <=> CoA + 3-Oxo-OPC4-CoA (R07899, EC 2.3.1.16). Catalysed by acetyl-CoA acyltransferase 1: SNOG_04151, SNOG_06131, SNOG_07990, SNOG_13439.
* L-Phenylalanine <=> trans-Cinnamate. L-Phenylalanine <=> trans-Cinnamate + Ammonia (R00697, EC 4.3.1.24). Catalysed by phenylalanine ammonia-lyase: SNOG_08528, SNOG_09914, SNOG_16362.
* 4-Coumarate <=> p-Coumaroyl-CoA. ATP + 4-Coumarate + CoA <=> AMP + Diphosphate + p-Coumaroyl-CoA (R01616, EC 6.2.1.12). Catalysed by 4-coumarate--CoA ligase: SNOG_02649, SNOG_03788, SNOG_04327, SNOG_09874, SNOG_10390.
* 2,3-Dimethyl-5-phytylquinol <=> gamma-Tocopherol (R07502, EC 5.5.1.24). Catalysed by tocopherol cyclase: SNOG_07016.
* 2-Methyl-6-phytylquinol <=> delta-Tocopherol (R07503, EC 5.5.1.24). Catalysed by tocopherol cyclase: SNOG_07016.
* 6-Geranylgeranyl-2,3-dimethylbenzene-1,4-diol <=> gamma-Tocotrienol. gamma-Tocotrienol <=> 6-Geranylgeranyl-2,3-dimethylbenzene-1,4-diol (R10624, EC 5.5.1.24). Catalysed by tocopherol cyclase: SNOG_07016.
* 6-Geranylgeranyl-2-methylbenzene-1,4-diol <=> delta-Tocotrienol. delta-Tocotrienol <=> 6-Geranylgeranyl-2-methylbenzene-1,4-diol (R10623, EC 5.5.1.24). Catalysed by tocopherol cyclase: SNOG_07016.
* 4-Hydroxybenzoate + all-trans-Polyprenyl diphosphate <=> 4-Hydroxy-3-polyprenylbenzoate. all-trans-Polyprenyl diphosphate + 4-Hydroxybenzoate <=> 4-Hydroxy-3-polyprenylbenzoate + Diphosphate (R05000, EC 2.5.1.39). Catalysed by 4-hydroxybenzoate polyprenyltransferase: SNOG_05304, SNOG_07120.
* 2-Methoxy-6-all-trans-polyprenyl-1,4-benzoquinol <=> 5-Methoxy-2-methyl-3-(all-trans-polyprenyl)benzene-1,4-diol. S-Adenosyl-L-methionine + 2-Methoxy-6-all-trans-polyprenyl-1,4-benzoquinol <=> S-Adenosyl-L-homocysteine + 5-Methoxy-2-methyl-3-(all-trans-polyprenyl)benzene-1,4-diol (R09737, EC 2.1.1.201). Catalysed by 2-methoxy-6-polyprenyl-1,4-benzoquinol methylase: SNOG_06189.
* 5-Methoxy-2-methyl-3-(all-trans-polyprenyl)benzene-1,4-diol <=> 3-Demethylubiquinol. 5-Methoxy-2-methyl-3-(all-trans-polyprenyl)benzene-1,4-diol + Reduced acceptor + Oxygen <=> 3-Demethylubiquinol + Acceptor + H2O (R12067, EC 1.14.99.60). Catalysed by 3-demethoxyubiquinol 3-hydroxylase: SNOG_06117.
* D-Fructose 6-phosphate <=> D-Mannose 6-phosphate. D-Mannose 6-phosphate <=> D-Fructose 6-phosphate (R00772, EC 5.3.1.8). Catalysed by mannose-6-phosphate isomerase: SNOG_07518, SNOG_10550.
* D-Mannose 6-phosphate <=> D-Mannose 1-phosphate (R01818, EC 5.4.2.8). Catalysed by phosphomannomutase: SNOG_03694.
* D-Mannose 1-phosphate <=> GDP-mannose. GTP + D-Mannose 1-phosphate <=> Diphosphate + GDP-mannose (R00885, EC 2.7.7.13). Catalysed by mannose-1-phosphate guanylyltransferase: SNOG_06386.
* Glycine <=> 5-Aminolevulinate. Succinyl-CoA + Glycine <=> 5-Aminolevulinate + CoA + CO2 (R00830, EC 2.3.1.37). Catalysed by 5-aminolevulinate synthase: DQ167577 (SNOG_09357).
* L-Methionine <=> S-Adenosyl-L-methionine. Orthophosphate + Diphosphate + S-Adenosyl-L-methionine <=> ATP + L-Methionine + H2O (R00177, EC 2.5.1.6). Catalysed by S-adenosylmethionine synthetase: SNOG_09721.
* L-Aspartate 4-semialdehyde <=> (2S,4S)-4-Hydroxy-2,3,4,5-tetrahydrodipicolinate. L-Aspartate 4-semialdehyde + Pyruvate <=> (2S,4S)-4-Hydroxy-2,3,4,5-tetrahydrodipicolinate + H2O (R10147, EC 4.3.3.7). Catalysed by 4-hydroxy-tetrahydrodipicolinate synthase: SNOG_02409.
* L-Tryptophan <=> Tryptamine. L-Tryptophan <=> Tryptamine + CO2 (R00685, EC 4.1.1.105, 4.1.1.28). Catalysed by aromatic-L-amino-acid/L-tryptophan decarboxylase: SNOG_10747.
* Amylose <=> Starch (R02110, EC 2.4.1.18). Catalysed by 1,4-alpha-glucan branching enzyme: SNOG_01297.
* Lycopene <=> gamma-Carotene (R05341, EC 5.5.1.19). Catalysed by 15-cis-phytoene synthase / lycopene beta-cyclase: SNOG_00339.
* gamma-Carotene <=> beta-Carotene (R03824, EC 5.5.1.19). Catalysed by 15-cis-phytoene synthase / lycopene beta-cyclase: SNOG_00339.
* Malonyl-CoA <=> 6-Methylsalicylate. Acetyl-CoA + 3 Malonyl-CoA + NADPH + H+ <=> 6-Methylsalicylate + 4 CoA + 3 CO2 + NADP+ + H2O (R07253, EC 2.3.1.165). Catalysed by 6-methylsalicylic acid synthase: SNOG_00477.
* L-Arogenate <=> L-Phenylalanine. L-Arogenate <=> L-Phenylalanine + H2O + CO2 (R00691, EC 4.2.1.51, 4.2.1.91). Catalysed by cyclohexadienyl dehydratase: SNOG_13506.
* O-Acetyl-L-serine + Hydrogen sulfide <=> L-Cysteine. O-Acetyl-L-serine + Hydrogen sulfide <=> L-Cysteine + Acetate (R00897, EC 2.5.1.47). Catalysed by cysteine synthase: SNOG_15527, SNOG_04373 (SNOG_20042); O-acetylhomoserine/O-acetylserine sulfhydrylase: SNOG_01813, SNOG_05823.
* 3-Dehydroshikimate <=> 3,4-Dihydroxybenzoate. 3-Dehydroshikimate <=> 3,4-Dihydroxybenzoate + H2O (R01627, EC 4.2.1.118). Catalysed by 3-dehydroshikimate dehydratase: SNOG_10412, SNOG_11437.
* L-Histidine => Hercynine. L-Histidine + 3 S-Adenosyl-L-methionine + H+ <=> Hercynine + 3 S-Adenosyl-L-homocysteine (R01169, EC 2.1.1.44). Catalysed by L-histidine Nalpha-methyltransferase / hercynylcysteine S-oxide synthase: SNOG_13929 (SNOG_13930).
* 24-Methylenecholesterol <=> 24-epi-Campesterol. 24-Methylenecholesterol + NADPH + H+ <=> 24-epi-Campesterol + NADP+ (R11096, EC 1.3.1.-). Catalysed by Delta24-sterol reductase: SNOG_00346, SNOG_01070.
* trans,trans-Farnesyl diphosphate <=> ditrans,polycis-Polyprenyl diphosphate. trans,trans-Farnesyl diphosphate + n Isopentenyl diphosphate <=> ditrans,polycis-Polyprenyl diphosphate + n Diphosphate (R05556, EC 2.5.1.87). Catalysed by ditrans,polycis-polyprenyl diphosphate synthase: SNOG_06208; dehydrodolichyl diphosphate syntase complex subunit NUS1: SNOG_04726.
* trans,trans-Farnesyl diphosphate <=> all-trans-Hexaprenyl diphosphate. trans,trans-Farnesyl diphosphate + 3 Isopentenyl diphosphate <=> all-trans-Hexaprenyl diphosphate + 3 Diphosphate (R09245, EC 2.5.1.83). Catalysed by hexaprenyl diphosphate synthase: SNOG_03045.
* trans,trans-Farnesyl diphosphate <=> S-Farnesyl protein. trans,trans-Farnesyl diphosphate + Protein-cysteine <=> S-Farnesyl protein + Diphosphate (R09844, EC 2.5.1.58). Catalysed by protein farnesyltransferase subunit beta: SNOG_06663; protein farnesyltransferase/geranylgeranyltransferase type-1 subunit alpha: SNOG_03798.
* S-Farnesyl protein <=> Protein C-terminal S-farnesyl-L-cysteine. S-Farnesyl protein + H2O <=> Protein C-terminal S-farnesyl-L-cysteine + Peptide (R09845, EC 3.4.24.84). Catalysed by STE24 endopeptidase: SNOG_03738 (SNOG_03739); intramembrane prenyl-peptidase: SNOG_01345.
* Protein C-terminal S-farnesyl-L-cysteine <=> Protein C-terminal S-farnesyl-L-cysteine methyl ester. S-Adenosyl-L-methionine + Protein C-terminal S-farnesyl-L-cysteine <=> S-Adenosyl-L-homocysteine + Protein C-terminal S-farnesyl-L-cysteine methyl ester (R04496, EC 2.1.1.100). Catalysed by protein-S-isoprenylcysteine O-methyltransferase: SNOG_12797.
* Farnesylcysteine <=> 2-trans,6-trans-Farnesal. Farnesylcysteine + Oxygen + H2O <=> 2-trans,6-trans-Farnesal + L-Cysteine + Hydrogen peroxide (R09562, EC 1.8.3.5, 1.8.3.6). Catalysed by prenylcysteine oxidase / farnesylcysteine lyase: SNOG_11973.
* Lanosterol <=> 4,4-Dimethyl-5alpha-cholesta-8,14,24-trien-3beta-ol. Lanosterol + 6 Reduced ferredoxin + 6 H+ + 3 Oxygen <=> 4,4-Dimethyl-5alpha-cholesta-8,14,24-trien-3beta-ol + Formate + 6 Oxidized ferredoxin + 4 H2O (R12323, EC 1.14.15.36). Catalysed by sterol 14alpha-demethylase: SNOG_03702.
* Zymosterol <=> 5alpha-Cholest-8-en-3beta-ol. Zymosterol + NADPH + H+ <=> 5alpha-Cholest-8-en-3beta-ol + NADP+ (R07498, EC 1.3.1.72). Catalysed by Delta24-sterol reductase: SNOG_00346, SNOG_01070.
* Acyl-carrier protein + Malonyl-CoA <=> Malonyl-[acyl-carrier protein]. Malonyl-CoA + Acyl-carrier protein <=> CoA + Malonyl-[acyl-carrier protein] (R01626, EC 2.3.1.39). Catalysed by [acyl-carrier-protein] S-malonyltransferase: SNOG_05217.
* Acetyl-CoA + Oxaloacetate <=> Citrate. ATP + Citrate + CoA <=> ADP + Orthophosphate + Acetyl-CoA + Oxaloacetate (R00352, EC 2.3.3.8). Catalysed by ATP citrate (pro-S)-lyase: SNOG_06832, SNOG_06833.
* Acetyl-CoA <=> Malonyl-CoA. ATP + Acetyl-CoA + HCO3- <=> ADP + Orthophosphate + Malonyl-CoA (R00742, EC 6.4.1.2). Catalysed by acetyl-CoA carboxylase / biotin carboxylase 1: SNOG_02818 (SNOG_02819).
* Acetaldehyde <=> Acetate. Acetaldehyde + NAD+ + H2O <=> Acetate + NADH + H+ (R00710, EC 1.2.1.3). Catalysed by aldehyde dehydrogenase (NAD+): SNOG_00086, SNOG_01686, SNOG_03540, SNOG_06925, SNOG_09871, SNOG_10844, SNOG_11791.
* Acetate <=> Acetyl-CoA. ATP + Acetate + CoA <=> AMP + Diphosphate + Acetyl-CoA (R00235, EC 6.2.1.1). Catalysed by acetyl-CoA synthetase: SNOG_15648.
* Propanoyl-CoA + Acetyl-CoA <=> 2-Methylacetoacetyl-CoA. Propanoyl-CoA + Acetyl-CoA <=> CoA + 2-Methylacetoacetyl-CoA (R00927, EC 2.3.1.16). Catalysed by acetyl-CoA acyltransferase 1: SNOG_04151, SNOG_06131, SNOG_07990, SNOG_13439.
* cis-beta-D-Glucosyl-2-hydroxycinnamate <=> cis-2-Hydroxycinnamate. cis-beta-D-Glucosyl-2-hydroxycinnamate + H2O <=> cis-2-Hydroxycinnamate + D-Glucose (R04998, EC 3.2.1.21). Catalysed by beta-glucosidase: SNOG_11596; beta-glucosidase: SNOG_00263, SNOG_00490, SNOG_03442, SNOG_03622, SNOG_04685, SNOG_07725, SNOG_11881, SNOG_12988, SNOG_13498, SNOG_13675, SNOG_15693 (SNOG_15694), SNOG_15710.
* trans-Cinnamate <=> Cinnamoyl-CoA. ATP + trans-Cinnamate + CoA <=> AMP + Diphosphate + Cinnamoyl-CoA (R02255, EC 6.2.1.12). Catalysed by 4-coumarate--CoA ligase: SNOG_02649, SNOG_03788, SNOG_04327, SNOG_09874, SNOG_10390.
* Malonyl-CoA <=> Dodecanoyl-[acyl-carrier protein]. Malonyl-CoA + Acetyl-CoA <=> Dodecanoyl-[acyl-carrier protein] (R11671). Catalysed by 3-oxoacyl-[acyl-carrier protein] reductase: SNOG_08277, SNOG_08357, SNOG_08659, SNOG_10659, SNOG_12261; [acyl-carrier-protein] S-malonyltransferase: SNOG_05217.
* 4-Hydroxybenzoate + all-trans-Nonaprenyl diphosphate <=> 3-Nonaprenyl-4-hydroxybenzoate. all-trans-Nonaprenyl diphosphate + 4-Hydroxybenzoate <=> Diphosphate + 3-Nonaprenyl-4-hydroxybenzoate (R07273, EC 2.5.1.39). Catalysed by 4-hydroxybenzoate polyprenyltransferase: SNOG_05304, SNOG_07120.
* Dihydrodemethylsterigmatocystin <=> Dihydrosterigmatocystin. S-Adenosyl-L-methionine + Dihydrodemethylsterigmatocystin <=> S-Adenosyl-L-homocysteine + Dihydrosterigmatocystin (R10403, EC 2.1.1.109). Catalysed by demethylsterigmatocystin 6-O-methyltransferase: SNOG_08160.
* L-Aspartate <=> Oxaloacetate. L-Aspartate + 2-Oxoglutarate <=> Oxaloacetate + L-Glutamate (R00355, EC 2.6.1.1). Catalysed by aspartate aminotransferase, cytoplasmic: SNOG_08795; aspartate aminotransferase, mitochondrial: SNOG_07515.
* Oxaloacetate <=> Phosphoenolpyruvate. ATP + Oxaloacetate <=> ADP + Phosphoenolpyruvate + CO2 (R00341, EC 4.1.1.49). Catalysed by phosphoenolpyruvate carboxykinase (ATP): SNOG_06290.
* Pyruvate <=> Phosphoenolpyruvate. ATP + Pyruvate <=> ADP + Phosphoenolpyruvate (R00200, EC 2.7.1.40). Catalysed by pyruvate kinase: SNOG_00819.
* Pyruvate <=> Acetyl-CoA. Pyruvate + CoA + NAD+ <=> Acetyl-CoA + CO2 + NADH + H+ (R00209, EC 1.2.1.104). Catalysed by pyruvate dehydrogenase E1 component subunit alpha: SNOG_13014; pyruvate dehydrogenase E1 component subunit beta: SNOG_08442; dihydrolipoyl dehydrogenase: SNOG_02707; pyruvate dehydrogenase E2 component (dihydrolipoyllysine-residue acetyltransferase): SNOG_06060.
* Caffeate <=> Caffeoyl-CoA. ATP + Caffeate + CoA <=> AMP + Diphosphate + Caffeoyl-CoA (R01943, EC 6.2.1.12). Catalysed by 4-coumarate--CoA ligase: SNOG_02649, SNOG_03788, SNOG_04327, SNOG_09874, SNOG_10390.
* Ferulate <=> Feruloyl-CoA. ATP + Ferulate + CoA <=> AMP + Diphosphate + Feruloyl-CoA (R02194, EC 6.2.1.12). Catalysed by 4-coumarate--CoA ligase: SNOG_02649, SNOG_03788, SNOG_04327, SNOG_09874, SNOG_10390.
* Sinapyl alcohol <=> Syringyl lignin (R03919, EC 1.11.1.21). Catalysed by catalase-peroxidase: SNOG_13840.
* Sinapate <=> Sinapoyl-CoA. ATP + Sinapate + CoA <=> AMP + Diphosphate + Sinapoyl-CoA (R02221, EC 6.2.1.12). Catalysed by 4-coumarate--CoA ligase: SNOG_02649, SNOG_03788, SNOG_04327, SNOG_09874, SNOG_10390.
* 5-Hydroxyferulic acid <=> 5-Hydroxyferuloyl-CoA. 5-Hydroxyferulic acid + CoA + ATP <=> 5-Hydroxyferuloyl-CoA + AMP + Diphosphate (R06583, EC 6.2.1.12). Catalysed by 4-coumarate--CoA ligase: SNOG_02649, SNOG_03788, SNOG_04327, SNOG_09874, SNOG_10390.
* 3,4-Dihydroxy-L-phenylalanine <=> Dopamine. 3,4-Dihydroxy-L-phenylalanine <=> Dopamine + CO2 (R02080, EC 4.1.1.28). Catalysed by aromatic-L-amino-acid/L-tryptophan decarboxylase: SNOG_10747.
* Dopamine <=> 3,4-Dihydroxyphenylacetaldehyde. Dopamine + H2O + Oxygen <=> 3,4-Dihydroxyphenylacetaldehyde + Ammonia + Hydrogen peroxide (R04300, EC 1.4.3.21, 1.4.3.4). Catalysed by monoamine oxidase: SNOG_08765; primary-amine oxidase: SNOG_02686, SNOG_04089, SNOG_07379, SNOG_11787, SNOG_13882, SNOG_15325 (SNOG_15326), SNOG_15329.
* L-Tyrosine <=> 3,4-Dihydroxy-L-phenylalanine. L-Tyrosine + Oxygen <=> 3,4-Dihydroxy-L-phenylalanine + H2O (R00731, EC 1.14.18.1). Catalysed by tyrosinase: SNOG_01119, SNOG_03559, SNOG_04173, SNOG_04287, SNOG_04568, SNOG_06516, SNOG_08483, SNOG_09849, SNOG_12217, SNOG_12540, SNOG_13474, SNOG_13698, SNOG_14370, SNOG_15093.
* L-Tyrosine <=> 3-(4-Hydroxyphenyl)pyruvate. L-Tyrosine + 2-Oxoglutarate <=> 3-(4-Hydroxyphenyl)pyruvate + L-Glutamate (R00734, EC 2.6.1.1, 2.6.1.5, 2.6.1.57, 2.6.1.9). Catalysed by histidinol-phosphate aminotransferase: SNOG_06144; aromatic amino acid aminotransferase I / 2-aminoadipate transaminase: SNOG_04259; aspartate aminotransferase, cytoplasmic: SNOG_08795; aspartate aminotransferase, mitochondrial: SNOG_07515.
* L-Tyrosine <=> Tyramine. L-Tyrosine <=> Tyramine + CO2 (R00736, EC 4.1.1.28). Catalysed by aromatic-L-amino-acid/L-tryptophan decarboxylase: SNOG_10747.
* Tyramine <=> Dopamine. Tyramine + Oxygen + NADH + H+ <=> Dopamine + NAD+ + H2O (R02383, EC 1.14.18.1). Catalysed by tyrosinase: SNOG_01119, SNOG_03559, SNOG_04173, SNOG_04287, SNOG_04568, SNOG_06516, SNOG_08483, SNOG_09849, SNOG_12217, SNOG_12540, SNOG_13474, SNOG_13698, SNOG_14370, SNOG_15093.
* Coniferyl alcohol <=> Guaiacyl lignin (R02596, EC 1.11.1.21). Catalysed by catalase-peroxidase: SNOG_13840.
* 4-Coumaryl alcohol <=> p-Hydroxyphenyl lignin (R04007, EC 1.11.1.21). Catalysed by catalase-peroxidase: SNOG_13840.
* Geranylgeranyl diphosphate <=> all-trans-Hexaprenyl diphosphate. Geranylgeranyl diphosphate + 2 Isopentenyl diphosphate <=> all-trans-Hexaprenyl diphosphate + 2 Diphosphate (R09246, EC 2.5.1.82). Catalysed by hexaprenyl diphosphate synthase: SNOG_03045.
* Dimethylallyl diphosphate <=> tRNA containing 6-isopentenyladenosine. Dimethylallyl diphosphate + tRNA adenine <=> Diphosphate + tRNA containing 6-isopentenyladenosine (R01122, EC 2.5.1.75). Catalysed by tRNA dimethylallyltransferase: SNOG_16130.
* Menaquinone <=> Menaquinol. Menaquinone + H+ + NADH <=> Menaquinol + NAD+ (R02964, EC 1.6.5.2). Catalysed by NAD(P)H dehydrogenase (quinone): SNOG_04253.
* Phylloquinol <=> Phylloquinone. Phylloquinone + NADH + H+ <=> Phylloquinol + NAD+ (R03816, EC 1.6.5.2). Catalysed by NAD(P)H dehydrogenase (quinone): SNOG_04253.
* Roquefortine D <=> Roquefortine C (R12440, EC 1.-.-.-). Catalysed by gliotoxin/aspirochlorine/mycotoxins biosynthesis cytochrome P450 monooxygenase: SNOG_13040.
* Histidyltryptophyldiketopiperazine <=> Dehydrohistidyltryptophyldiketopiperazine (R12438, EC 1.-.-.-). Catalysed by gliotoxin/aspirochlorine/mycotoxins biosynthesis cytochrome P450 monooxygenase: SNOG_13040.
* 2-Oxoglutarate <=> (R)-2-Hydroxybutane-1,2,4-tricarboxylate. Acetyl-CoA + H2O + 2-Oxoglutarate <=> (R)-2-Hydroxybutane-1,2,4-tricarboxylate + CoA (R00271, EC 2.3.3.14). Catalysed by homocitrate synthase: SNOG_08956.
* (R)-2-Hydroxybutane-1,2,4-tricarboxylate <=> (Z)-But-1-ene-1,2,4-tricarboxylate. (R)-2-Hydroxybutane-1,2,4-tricarboxylate <=> (Z)-But-1-ene-1,2,4-tricarboxylate + H2O (R03444, EC 4.2.1.-). Catalysed by homoaconitase: SNOG_05358.
* 2-Oxoglutarate <=> Succinyl-CoA. 2-Oxoglutarate + CoA + NAD+ <=> Succinyl-CoA + CO2 + NADH + H+ (R08549, EC 1.2.1.105). Catalysed by 2-oxoglutarate dehydrogenase E1 component: SNOG_14343; dihydrolipoyl dehydrogenase: SNOG_02707; 2-oxoglutarate dehydrogenase E2 component (dihydrolipoamide succinyltransferase): SNOG_14609.
* L-Glutamate <=> L-Glutamyl 5-phosphate. ATP + L-Glutamate <=> ADP + L-Glutamyl 5-phosphate (R00239, EC 2.7.2.11). Catalysed by glutamate 5-kinase: SNOG_12636.
* L-Glutamate <=> N-Acetyl-L-glutamate. Acetyl-CoA + L-Glutamate <=> CoA + N-Acetyl-L-glutamate (R00259, EC 2.3.1.1). Catalysed by amino-acid N-acetyltransferase: SNOG_12559; glutamate N-acetyltransferase / amino-acid N-acetyltransferase: SNOG_09375.
* N-Acetyl-L-glutamate <=> N-Acetyl-L-glutamate 5-phosphate. ATP + N-Acetyl-L-glutamate <=> ADP + N-Acetyl-L-glutamate 5-phosphate (R02649, EC 2.7.2.8). Catalysed by N-acetyl-gamma-glutamyl-phosphate reductase / acetylglutamate kinase: SNOG_15544.
* Uroporphyrinogen I <=> Coproporphyrinogen I. Uroporphyrinogen I <=> Coproporphyrinogen I + 4 CO2 (R04972, EC 4.1.1.37). Catalysed by uroporphyrinogen decarboxylase: SNOG_04611.
* Coproporphyrinogen III <=> Coproporphyrin III. Coproporphyrinogen III + 3 Oxygen <=> Coproporphyrin III + 3 Hydrogen peroxide (R04178, EC 1.3.3.15). Catalysed by protoporphyrinogen/coproporphyrinogen III oxidase: SNOG_09481.
* Heme <=> Heme O. Heme + H2O + trans,trans-Farnesyl diphosphate <=> Heme O + Diphosphate (R07411, EC 2.5.1.141). Catalysed by heme o synthase: SNOG_00816.
* Heme O <=> Heme A. Heme O + H2O + 2 Acceptor <=> Heme A + 2 Reduced acceptor (R07412, EC 1.17.99.9). Catalysed by heme a synthase: SNOG_12377.
* 3-Phospho-D-glycerate <=> 3-Phospho-D-glyceroyl phosphate. ATP + 3-Phospho-D-glycerate <=> ADP + 3-Phospho-D-glyceroyl phosphate (R01512, EC 2.7.2.3). Catalysed by phosphoglycerate kinase: SNOG_07136.
* 3-Phospho-D-glycerate <=> 3-Phosphonooxypyruvate. 3-Phospho-D-glycerate + NAD+ <=> 3-Phosphonooxypyruvate + NADH + H+ (R01513, EC 1.1.1.95). Catalysed by D-3-phosphoglycerate dehydrogenase / 2-oxoglutarate reductase: SNOG_09415, SNOG_13160.
* L-Serine <=> Pyruvate. L-Serine <=> Pyruvate + Ammonia (R00220, EC 4.3.1.17, 4.3.1.19). Catalysed by threonine dehydratase: SNOG_01120, SNOG_14749; L-serine/L-threonine ammonia-lyase: SNOG_03797, SNOG_09456.
* L-Serine <=> O-Phospho-L-serine. O-Phospho-L-serine + H2O <=> L-Serine + Orthophosphate (R00582, EC 3.1.3.3). Catalysed by phosphoserine phosphatase: SNOG_11778.
* O-Phospho-L-serine <=> 3-Phosphonooxypyruvate. O-Phospho-L-serine + 2-Oxoglutarate <=> 3-Phosphonooxypyruvate + L-Glutamate (R04173, EC 2.6.1.52). Catalysed by phosphoserine aminotransferase: SNOG_01132.
* L-Serine <=> L-Cysteine. L-Serine + Hydrogen sulfide <=> L-Cysteine + H2O (R00891, EC 4.2.1.22). Catalysed by cystathionine beta-synthase: SNOG_12735.
* L-Serine <=> L-Cystathionine. L-Serine + L-Homocysteine <=> L-Cystathionine + H2O (R01290, EC 4.2.1.22). Catalysed by cystathionine beta-synthase: SNOG_12735.
* L-Cystathionine <=> L-Cysteine. L-Cystathionine + H2O <=> L-Cysteine + Ammonia + 2-Oxobutanoate (R01001, EC 4.4.1.1). Catalysed by cystathionine gamma-lyase: SNOG_15232.
* L-Cystathionine <=> L-Homocysteine. L-Cystathionine + H2O <=> L-Homocysteine + Ammonia + Pyruvate (R01286, EC 4.4.1.13). Catalysed by cysteine-S-conjugate beta-lyase: SNOG_13581.
* 2-Oxo-5-methylthiopentanoic acid <=> Homomethionine. 2-Oxo-5-methylthiopentanoic acid + L-Amino acid <=> Homomethionine + 2-Oxo acid (R08622, EC 2.6.1.-). Catalysed by branched-chain amino acid aminotransferase: SNOG_01109, SNOG_03655, SNOG_05108, SNOG_06787, SNOG_09093.
* L-Homocysteine <=> L-Methionine. 5-Methyltetrahydropteroyltri-L-glutamate + L-Homocysteine <=> Tetrahydropteroyltri-L-glutamate + L-Methionine (R04405, EC 2.1.1.14). Catalysed by 5-methyltetrahydropteroyltriglutamate--homocysteine methyltransferase: SNOG_04804.
* 2-Phospho-D-glycerate <=> Phosphoenolpyruvate. 2-Phospho-D-glycerate <=> Phosphoenolpyruvate + H2O (R00658, EC 4.2.1.11). Catalysed by enolase 1/2/3: SNOG_03571.
* 2-Phospho-D-glycerate <=> 3-Phospho-D-glycerate (R01518, EC 5.4.2.12). Catalysed by 2,3-bisphosphoglycerate-independent phosphoglycerate mutase: SNOG_15777.
* Ammonia <=> L-Glutamine. L-Glutamine + H2O <=> L-Glutamate + Ammonia (R00256, EC 6.3.5.5). Catalysed by carbamoyl-phosphate synthase large subunit: SNOG_04244; carbamoyl-phosphate synthase small subunit: SNOG_12987; carbamoyl-phosphate synthase / aspartate carbamoyltransferase: SNOG_08506.
* L-Proline <=> (S)-1-Pyrroline-5-carboxylate. L-Proline + NAD+ <=> (S)-1-Pyrroline-5-carboxylate + NADH + H+ (R01248, EC 1.5.1.2). Catalysed by pyrroline-5-carboxylate reductase: SNOG_07577, SNOG_09263, SNOG_13893.
* L-Proline <=> (S)-1-Pyrroline-5-carboxylate. L-Proline + NADP+ <=> (S)-1-Pyrroline-5-carboxylate + NADPH + H+ (R01251, EC 1.5.1.2). Catalysed by pyrroline-5-carboxylate reductase: SNOG_07577, SNOG_09263, SNOG_13893.
* ATP + Glycerol <=> ADP + sn-Glycerol 3-phosphate (R00847, EC 2.7.1.30). Catalysed by glycerol kinase: SNOG_06196.
* Links sn-Glycerol 3-phosphate and Glycerol. sn-Glycerol 3-phosphate + H2O <=> Glycerol + Orthophosphate (R00841, EC 3.1.3.21). Catalysed by glycerol-1-phosphatase: SNOG_06727.
* ATP + Glycerone <=> ADP + Glycerone phosphate (R01011, EC 2.7.1.29). Catalysed by triose/dihydroxyacetone kinase / FAD-AMP lyase (cyclizing): SNOG_10035, SNOG_10451.
* ADP <=> ATP. ATP + H2O <=> ADP + Orthophosphate (R00086, EC 3.6.1.5). Catalysed by Golgi apyrase: SNOG_08875.
* Links 1-Acylglycerol and Glycerol. 1-Acylglycerol + H2O <=> Glycerol + Fatty acid (R01351, EC 3.1.1.23). Catalysed by acylglycerol lipase: SNOG_00278.
* Links D-Glyceraldehyde and D-Glycerate. D-Glyceraldehyde + NAD+ + H2O <=> D-Glycerate + NADH + H+ (R01752, EC 1.2.1.3). Catalysed by aldehyde dehydrogenase (NAD+): SNOG_00086, SNOG_01686, SNOG_03540, SNOG_06925, SNOG_09871, SNOG_10844, SNOG_11791.
* Links Glycerol and Glycerone. Glycerol + NADP+ <=> Glycerone + NADPH + H+ (R01039, EC 1.1.1.156). Catalysed by glycerol 2-dehydrogenase (NADP+): SNOG_07475.
* Links Triacylglycerol and 1,2-Diacyl-sn-glycerol. Triacylglycerol + H2O <=> 1,2-Diacyl-sn-glycerol + Fatty acid (R02250, EC 3.1.1.3). Catalysed by triacylglycerol lipase: SNOG_14147; TAG lipase / steryl ester hydrolase / phospholipase A2 / LPA acyltransferase: SNOG_00639; TAG lipase / lysophosphatidylethanolamine acyltransferase: SNOG_07067; lipase ATG15: SNOG_02073, SNOG_02953 (SNOG_02954).
* 1,2-Diacyl-sn-glycerol <=> Phosphatidate. Phosphatidate + H2O <=> 1,2-Diacyl-sn-glycerol + Orthophosphate (R02239, EC 3.1.3.4). Catalysed by phosphatidate phosphatase LPIN: SNOG_14260; diacylglycerol diphosphate phosphatase / phosphatidate phosphatase: SNOG_00939, SNOG_02140, SNOG_02335.
* CDP-diacylglycerol <=> Phosphatidylserine. CDP-diacylglycerol + L-Serine <=> CMP + Phosphatidylserine (R01800, EC 2.7.8.8). Catalysed by CDP-diacylglycerol---serine O-phosphatidyltransferase: SNOG_12017.
* Phosphatidylserine <=> Phosphatidylethanolamine. Phosphatidylserine <=> Phosphatidylethanolamine + CO2 (R02055, EC 4.1.1.65). Catalysed by phosphatidylserine decarboxylase: SNOG_02296, SNOG_10201.
* Phosphatidylethanolamine <=> Phosphatidate. Phosphatidylethanolamine + H2O <=> Ethanolamine + Phosphatidate (R02051, EC 3.1.4.4). Catalysed by phospholipase D1/2: SNOG_01432, SNOG_06045, SNOG_10775.
* Phosphatidate <=> CDP-diacylglycerol. CTP + Phosphatidate <=> Diphosphate + CDP-diacylglycerol (R01799, EC 2.7.7.41). Catalysed by phosphatidate cytidylyltransferase: SNOG_13366.
* Phosphatidylcholine <=> Phosphatidate. Phosphatidylcholine + H2O <=> Phosphatidate + Choline (R01310, EC 3.1.4.4). Catalysed by phospholipase D1/2: SNOG_01432, SNOG_06045, SNOG_10775.
* Phosphatidate <=> 1-Acyl-sn-glycerol 3-phosphate. Phosphatidate + CoA <=> 1-Acyl-sn-glycerol 3-phosphate + Acyl-CoA (R02241, EC 2.3.1.51). Catalysed by lysophosphatidate acyltransferase: SNOG_09686; lysophospholipid acyltransferase: SNOG_15376; TAG lipase / steryl ester hydrolase / phospholipase A2 / LPA acyltransferase: SNOG_00639; 1-acylglycerol-3-phosphate O-acyltransferase: SNOG_12906.
* Links 1,2-Diacyl-sn-glycerol and Triacylglycerol. Phospholipid + 1,2-Diacyl-sn-glycerol <=> Lysophospholipid + Triacylglycerol (R05333, EC 2.3.1.158). Catalysed by phospholipid:diacylglycerol acyltransferase: SNOG_03081.
* Links Triacylglycerol and 1,2-Diacyl-sn-glycerol. Triacylglycerol + CoA <=> 1,2-Diacyl-sn-glycerol + Acyl-CoA (R02251, EC 2.3.1.20). Catalysed by diacylglycerol O-acyltransferase 1: SNOG_13711.
* 1,2-Diacyl-sn-glycerol <=> Phosphatidate. CTP + 1,2-Diacyl-sn-glycerol <=> CDP + Phosphatidate (R09944, EC 2.7.1.174). Catalysed by diacylglycerol kinase (CTP): SNOG_06468.
* Phosphatidylcholine <=> (9Z,12Z,15Z)-Octadecatrienoic acid. Phosphatidylcholine + H2O <=> 1-Acyl-sn-glycero-3-phosphocholine + (9Z,12Z,15Z)-Octadecatrienoic acid (R07859, EC 3.1.1.4). Catalysed by TAG lipase / steryl ester hydrolase / phospholipase A2 / LPA acyltransferase: SNOG_00639; cytosolic phospholipase A2: SNOG_13467.
* Phosphatidylethanolamine <=> Phosphatidyl-N-methylethanolamine. S-Adenosyl-L-methionine + Phosphatidylethanolamine <=> S-Adenosyl-L-homocysteine + Phosphatidyl-N-methylethanolamine (R02056, EC 2.1.1.17). Catalysed by phosphatidylethanolamine/phosphatidyl-N-methylethanolamine N-methyltransferase: SNOG_06782 (SNOG_06783); phosphatidylethanolamine N-methyltransferase: SNOG_13932.
* Phosphatidyl-N-methylethanolamine <=> Phosphatidyl-N-dimethylethanolamine. S-Adenosyl-L-methionine + Phosphatidyl-N-methylethanolamine <=> S-Adenosyl-L-homocysteine + Phosphatidyl-N-dimethylethanolamine (R03424, EC 2.1.1.71). Catalysed by phosphatidylethanolamine/phosphatidyl-N-methylethanolamine N-methyltransferase: SNOG_06782.
* Phosphatidyl-N-dimethylethanolamine <=> Phosphatidylcholine. S-Adenosyl-L-methionine + Phosphatidyl-N-dimethylethanolamine <=> S-Adenosyl-L-homocysteine + Phosphatidylcholine (R01320, EC 2.1.1.71). Catalysed by phosphatidylethanolamine/phosphatidyl-N-methylethanolamine N-methyltransferase: SNOG_06782.
* Phosphatidylethanolamine <=> 1,2-Diacyl-sn-glycerol. CDP-ethanolamine + 1,2-Diacyl-sn-glycerol <=> CMP + Phosphatidylethanolamine (R02057, EC 2.7.8.1). Catalysed by ethanolaminephosphotransferase: SNOG_00369, SNOG_04693.
* ADP <=> ATP. ATP + NDP <=> ADP + Nucleoside triphosphate (R00331, EC 2.7.4.6). Catalysed by nucleoside-diphosphate kinase: SNOG_11193.
* L-Ornithine <=> L-Glutamate 5-semialdehyde. L-Ornithine + 2-Oxoglutarate <=> L-Glutamate 5-semialdehyde + L-Glutamate (R00667, EC 2.6.1.13). Catalysed by ornithine--oxo-acid transaminase: SNOG_03704.
* L-Glutamate 5-semialdehyde <=> L-Glutamyl 5-phosphate. L-Glutamate 5-semialdehyde + Orthophosphate + NADP+ <=> L-Glutamyl 5-phosphate + NADPH + H+ (R03313, EC 1.2.1.41). Catalysed by glutamate-5-semialdehyde dehydrogenase: SNOG_09665.

The pathway described above: Biosynthesis of secondary metabolites - Parastagonospora nodorum
KEGG pathway pno01110
